Reactions with no subsystem in Cellulomonas flavigena DSM 20109 (part 2 of 2)
Subsystem of KBase model GCF_000092865.1, a genome-scale metabolic model of Cellulomonas flavigena DSM 20109. It holds 218 reactions and 195 genes.

- NADPH + H+ + 14-methyl-3-oxo-hexa-decanoyl-ACP <=> NADP + 14-methyl-3-hydroxy-hexa-decanoyl-ACP in the cytosol. 14-methyl-3-oxo-hexa-decanoyl-ACP:NADP+ oxidoreductase (EC 1.1.1.0), encoded by CFLA_RS01195 and CFLA_RS08520 and CFLA_RS14855 and CFLA_RS04390 and CFLA_RS01485 and CFLA_RS12215.
- 14-methyl-3-hydroxy-hexa-decanoyl-ACP => H2O + 14-methyl-trans-hexa-dec-2-enoyl-ACP in the cytosol. 14-methyl-3-hydroxy-hexa-decanoyl-ACP hydro-lyase (EC 4.2.1.0), no gene assigned.
- NADPH + H+ + 14-methyl-trans-hexa-dec-2-enoyl-ACP => NADP + 14-methyl-hexa-decanoyl-ACP in the cytosol. 14-methyl-trans-hexa-dec-2-enoyl-ACP:NADP+ oxidoreductase (A-specific) (EC 1.3.1.0), encoded by CFLA_RS15720.
- NADH + H+ + 14-methyl-trans-hexa-dec-2-enoyl-ACP => NAD + 14-methyl-hexa-decanoyl-ACP in the cytosol. 14-methyl-trans-hexa-dec-2-enoyl-ACP:NAD+ oxidoreductase (A-specific) (EC 1.3.1.0), encoded by CFLA_RS04260 and CFLA_RS08525.
- NADPH + H+ + 12-methyl-trans-tetra-dec-2-enoyl-ACP => NADP + 12-methyl-tetra-decanoyl-ACP in the cytosol. 12-methyl-trans-tetra-dec-2-enoyl-ACP:NADP+ oxidoreductase (A-specific) (EC 1.3.1.0), encoded by CFLA_RS15720.
- NADH + H+ + 10-methyl-trans-dodec-2-enoyl-ACP => NAD + 10-methyl-dodecanoyl-ACP in the cytosol. 10-methyl-trans-dodec-2-enoyl-ACP:NAD+ oxidoreductase (A-specific) (EC 1.3.1.0), encoded by CFLA_RS04260 and CFLA_RS08525.
- NADPH + H+ + 8-methyl-trans-dec-2-enoyl-ACP => NADP + 8-methyl-decanoyl-ACP in the cytosol. 8-methyl-trans-dec-2-enoyl-ACP:NADP+ oxidoreductase (A-specific) (EC 1.3.1.0), encoded by CFLA_RS15720.
- NADPH + H+ + 6-methyl-trans-oct-2-enoyl-ACP => NADP + 6-methyl-octanoyl-ACP in the cytosol. 6-methyl-trans-oct-2-enoyl-ACP:NADP+ oxidoreductase (A-specific) (EC 1.3.1.0), encoded by CFLA_RS15720.
- NADH + H+ + 4-methyl-trans-hex-2-enoyl-ACP => NAD + 4-methyl-hexanoyl-ACP in the cytosol. 4-methyl-trans-hex-2-enoyl-ACP:NAD+ oxidoreductase (A-specific) (EC 1.3.1.0), encoded by CFLA_RS04260 and CFLA_RS08525.
- 24 UDP-N-acetylglucosamine + Anteisoheptadecanoyllipoteichoic acid (n=24), linked, unsubstituted <=> 24 UDP + Anteisoheptadecanoyllipoteichoic acid (n=24), linked, N-acetyl-D-glucosamine in the cytosol. anteisoheptadecanoyl-lipoteichoic acid synthesis (n=24), linked, N-acetylglucosamine substituted (EC 2.7.8.-), encoded by CFLA_RS05360.
- Citrate <=> Isocitrate in the cytosol. citrate hydroxymutase (EC 4.2.1.3), encoded by CFLA_RS08650.
- => DNA replication in the cytosol. DNA replication, encoded by CFLA_RS00035 and CFLA_RS00010 and CFLA_RS10405 and CFLA_RS11275 and CFLA_RS12825 and CFLA_RS08555 and CFLA_RS02955 and CFLA_RS10320 and CFLA_RS15780 and CFLA_RS02910 and CFLA_RS10990 and CFLA_RS04685 and CFLA_RS18595 and CFLA_RS09775 and CFLA_RS05620 and CFLA_RS09770 and CFLA_RS08100 and CFLA_RS09385 and CFLA_RS02885 and CFLA_RS10950 and CFLA_RS18960 and CFLA_RS07385 and CFLA_RS00005 and CFLA_RS00030.
- Isopentenyldiphosphate + all-trans-Heptaprenyl diphosphate => PPi + H+ + Farnesylfarnesylgeraniol in the cytosol. rxn12008 (EC 2.5.1.-), encoded by CFLA_RS19160 or CFLA_RS13665.
- Isopentenyldiphosphate + Farnesylfarnesylgeraniol => PPi + H+ + Solanesyl diphosphate in the cytosol. (E)-octaprenyl-diphosphate:isopentenyl-diphosphate octaprenyltranstransferase (EC 2.5.1.-, 2.5.1.84, 2.5.1.85), encoded by CFLA_RS13665.
- H2O + gly-asp-L <=> Glycine + L-Aspartate in the cytosol. aminopeptidase (EC 3.4.13.18), encoded by (CFLA_RS10740 and CFLA_RS13285 and CFLA_RS00390) or (CFLA_RS05055 and CFLA_RS10625) or CFLA_RS06910.
- H2O + Gly-Phe <=> Glycine + L-Phenylalanine in the cytosol. Gly-Phe aminopeptidase (EC 3.4.11.2), encoded by (CFLA_RS10740 and CFLA_RS13285 and CFLA_RS00390) or (CFLA_RS05055 and CFLA_RS10625) or CFLA_RS06910.
- H2O + L-alanylglycine <=> Glycine + L-Alanine in the cytosol. aminopeptidase (EC 3.4.13.18), encoded by (CFLA_RS10740 and CFLA_RS13285 and CFLA_RS00390) or (CFLA_RS05055 and CFLA_RS10625) or CFLA_RS06910.
- H2O + Gly-Tyr <=> Glycine + L-Tyrosine in the cytosol. Gly-Try aminopeptidase (EC 3.4.11.2), encoded by (CFLA_RS10740 and CFLA_RS13285 and CFLA_RS00390) or (CFLA_RS05055 and CFLA_RS10625) or CFLA_RS06910.
- H2O + Gly-Gln <=> Glycine + L-Glutamine in the cytosol. aminopeptidase (EC 3.4.13.18), encoded by (CFLA_RS10740 and CFLA_RS13285 and CFLA_RS00390) or (CFLA_RS05055 and CFLA_RS10625) or CFLA_RS06910.
- H2O + Gly-Cys <=> Glycine + L-Cysteine in the cytosol. Gly-Cys aminopeptidase (EC 3.4.11.2), encoded by (CFLA_RS10740 and CFLA_RS13285 and CFLA_RS00390) or (CFLA_RS05055 and CFLA_RS10625) or CFLA_RS06910.
- H2O + gly-glu-L <=> L-Glutamate + Glycine in the cytosol. methionyl aminopeptidase, encoded by (CFLA_RS10740 and CFLA_RS13285 and CFLA_RS00390) or (CFLA_RS05055 and CFLA_RS10625) or CFLA_RS06910.
- ATP + L-Glutamate + 10-Formyltetrahydrofolate => ADP + Phosphate + H+ + 10-Formyl-THF-L-glutamate in the cytosol. 10-Formyltetrahydrofolate:L-glutamate ligase (ADP-forming) (EC 6.3.2.12, 6.3.2.17), encoded by CFLA_RS07355.
- H2O + ala-L-glu-L <=> L-Glutamate + L-Alanine in the cytosol. methionyl aminopeptidase, encoded by (CFLA_RS10740 and CFLA_RS13285 and CFLA_RS00390) or (CFLA_RS05055 and CFLA_RS10625) or CFLA_RS06910.
- 2-Oxoglutarate + 4-Hydroxy-L-glutamate <=> L-Glutamate + 4-Hydroxy-2-oxoglutarate in the cytosol. 4-Hydroxy-L-glutamate:2-oxoglutarate aminotransferase (EC 2.6.1.23), encoded by CFLA_RS07220 and CFLA_RS10600 and CFLA_RS05265 and CFLA_RS13530.
- L-Glutamate + H+ + L-3-Cyanoalanine => H2O + CO2 + gamma-Glutamyl-3-aminopropiononitrile in the cytosol. gamma-glutamyltranspeptidase family protein (EC 2.3.2.2), encoded by CFLA_RS15185.
- H2O + ala-L-Thr-L <=> L-Alanine + L-Threonine in the cytosol. methionyl aminopeptidase, encoded by (CFLA_RS10740 and CFLA_RS13285 and CFLA_RS00390) or (CFLA_RS05055 and CFLA_RS10625) or CFLA_RS06910.
- H2O + Ala-Gln <=> L-Alanine + L-Glutamine in the cytosol. aminopeptidase (EC 3.4.13.18), encoded by (CFLA_RS10740 and CFLA_RS13285 and CFLA_RS00390) or (CFLA_RS05055 and CFLA_RS10625) or CFLA_RS06910.
- H2O + ala-L-asp-L <=> L-Alanine + L-Aspartate in the cytosol. aminopeptidase (EC 3.4.13.18), encoded by (CFLA_RS10740 and CFLA_RS13285 and CFLA_RS00390) or (CFLA_RS05055 and CFLA_RS10625) or CFLA_RS06910.
- H2O + Ala-His <=> L-Alanine + L-Histidine in the cytosol. aminopeptidase (EC 3.4.13.18), encoded by (CFLA_RS10740 and CFLA_RS13285 and CFLA_RS00390) or (CFLA_RS05055 and CFLA_RS10625) or CFLA_RS06910.
- H2O + H+ + met-L-ala-L <=> L-Alanine + L-Methionine in the cytosol. methionyl aminopeptidase, encoded by (CFLA_RS10740 and CFLA_RS13285 and CFLA_RS00390) or (CFLA_RS05055 and CFLA_RS10625) or CFLA_RS06910.
- H2O + Gly-Met <=> Glycine + L-Methionine in the cytosol. aminopeptidase (EC 3.4.13.18), encoded by (CFLA_RS10740 and CFLA_RS13285 and CFLA_RS00390) or (CFLA_RS05055 and CFLA_RS10625) or CFLA_RS06910.
- H2O + Gly-Leu <=> Glycine + L-Leucine in the cytosol. Gly-Leu aminopeptidase (EC 3.4.11.2), encoded by (CFLA_RS10740 and CFLA_RS13285 and CFLA_RS00390) or (CFLA_RS05055 and CFLA_RS10625) or CFLA_RS06910.
- H2O + gly-asn-L <=> Glycine + L-Asparagine in the cytosol. methionyl aminopeptidase, encoded by (CFLA_RS10740 and CFLA_RS13285 and CFLA_RS00390) or (CFLA_RS05055 and CFLA_RS10625) or CFLA_RS06910.
- NADPH + H+ + 14-methyl-trans-pentadec-2-enoyl-ACP => NADP + 14-methyl-pentadecanoyl-ACP in the cytosol. 14-methyl-trans-pentadec-2-enoyl-ACP:NADP+ oxidoreductase (A-specific) (EC 1.3.1.0), encoded by CFLA_RS15720.
- NADPH + H+ + 10-methyl-trans-undec-2-enoyl-ACP => NADP + 10-methyl-undecanoyl-ACP in the cytosol. 10-methyl-trans-undec-2-enoyl-ACP:NADP+ oxidoreductase (A-specific) (EC 1.3.1.0), encoded by CFLA_RS15720.
- Malonyl-acyl-carrierprotein- + 10-methyl-undecanoyl-ACP => CO2 + ACP + 12-methyl-3-oxo-tridecanoyl-ACP in the cytosol. 10-methyl-undecanoyl-ACP:malonyl-[acyl-carrier-protein] C-acyltransferase (decarboxylating) (EC 2.3.1.0), encoded by CFLA_RS10895 and CFLA_RS10885.
- NADPH + H+ + 12-methyl-3-oxo-tridecanoyl-ACP <=> NADP + 12-methyl-3-hydroxy-tridecanoyl-ACP in the cytosol. 12-methyl-3-oxo-tridecanoyl-ACP:NADP+ oxidoreductase (EC 1.1.1.0), encoded by CFLA_RS01195 and CFLA_RS08520 and CFLA_RS14855 and CFLA_RS04390 and CFLA_RS01485 and CFLA_RS12215.
- NAD + TTP <=> NADP + H+ + dTDP in the cytosol. NAD kinase (dTTP) (EC 2.7.1.23), encoded by CFLA_RS08380.
- 24 UDP-N-acetylglucosamine + Palmitoyllipoteichoic acid (n=24), linked, unsubstituted <=> 24 UDP + Palmitoyllipoteichoic acid (n=24), linked, N-acetyl-D-glucosamine in the cytosol. palmitoyl-lipoteichoic acid synthesis (n=24), linked, N-acetylglucosamine substituted (EC 2.7.8.-), encoded by CFLA_RS05360.
- H2O + gly-pro-L => Glycine + L-Proline in the cytosol. methionyl aminopeptidase, encoded by (CFLA_RS10740 and CFLA_RS13285 and CFLA_RS00390) or (CFLA_RS05055 and CFLA_RS10625) or CFLA_RS06910.
- O2 + 2 2-Methylbutyryl-CoA <=> 2 H2O + 2 Tiglyl-CoA in the cytosol. (S)-2-methylbutanoyl-CoA:oxygen 2,3-oxidoreductase (EC 1.3.99.2), encoded by CFLA_RS09885.
- ATP + CoA + fa4 => PPi + AMP + fa4coa in the cytosol. FACOAL150(anteiso) (EC 6.2.1.3), encoded by CFLA_RS05985 and CFLA_RS10760 and CFLA_RS01470 and CFLA_RS07060 and CFLA_RS10480.
- NADPH + H+ + 8-methyl-trans-non-2-enoyl-ACP => NADP + 8-methyl-nonanoyl-ACP in the cytosol. 8-methyl-trans-non-2-enoyl-ACP:NADP+ oxidoreductase (A-specific) (EC 1.3.1.0), encoded by CFLA_RS15720.
- Malonyl-acyl-carrierprotein- + 8-methyl-nonanoyl-ACP => CO2 + ACP + 10-methyl-3-oxo-undecanoyl-ACP in the cytosol. 8-methyl-nonanoyl-ACP:malonyl-[acyl-carrier-protein] C-acyltransferase (decarboxylating) (EC 2.3.1.0), encoded by CFLA_RS10895 and CFLA_RS10885.
- NADPH + H+ + 10-methyl-3-oxo-undecanoyl-ACP <=> NADP + 10-methyl-3-hydroxy-undecanoyl-ACP in the cytosol. 10-methyl-3-oxo-undecanoyl-ACP:NADP+ oxidoreductase (EC 1.1.1.0), encoded by CFLA_RS01195 and CFLA_RS08520 and CFLA_RS14855 and CFLA_RS04390 and CFLA_RS01485 and CFLA_RS12215.
- NADPH + H+ + 6-methyl-trans-hept-2-enoyl-ACP => NADP + 6-methyl-heptanoyl-ACP in the cytosol. 6-methyl-trans-hept-2-enoyl-ACP:NADP+ oxidoreductase (A-specific) (EC 1.3.1.0), encoded by CFLA_RS15720.
- Malonyl-acyl-carrierprotein- + 6-methyl-heptanoyl-ACP => CO2 + ACP + 8-methyl-3-oxo-nonanoyl-ACP in the cytosol. 6-methyl-heptanoyl-ACP:malonyl-[acyl-carrier-protein] C-acyltransferase (decarboxylating) (EC 2.3.1.0), encoded by CFLA_RS10895 and CFLA_RS10885.
- NADPH + H+ + 8-methyl-3-oxo-nonanoyl-ACP <=> NADP + 8-methyl-3-hydroxy-nonanoyl-ACP in the cytosol. 8-methyl-3-oxo-nonanoyl-ACP:NADP+ oxidoreductase (EC 1.1.1.0), encoded by CFLA_RS01195 and CFLA_RS08520 and CFLA_RS14855 and CFLA_RS04390 and CFLA_RS01485 and CFLA_RS12215.
- 24 UDP-N-acetylglucosamine + Anteisopentadecanoyllipoteichoic acid (n=24), linked, unsubstituted <=> 24 UDP + Anteisopentadecanoyllipoteichoic acid (n=24), linked, N-acetyl-D-glucosamine in the cytosol. anteisopentadecanoyl-lipoteichoic acid synthesis (n=24), linked, N-acetylglucosamine substituted (EC 2.7.8.-), encoded by CFLA_RS05360.
- ATP + H2CO3 + AIR => ADP + Phosphate + H+ + 5'-Phosphoribosyl-4-carboxy-5-aminoimidazole in the cytosol. NCAIR synthetase and NCAIR mutase, encoded by CFLA_RS12070 and CFLA_RS12065.
- NADH + H+ + 14-methyl-trans-pentadec-2-enoyl-ACP => NAD + 14-methyl-pentadecanoyl-ACP in the cytosol. 14-methyl-trans-pentadec-2-enoyl-ACP:NAD+ oxidoreductase (A-specific) (EC 1.3.1.0), encoded by CFLA_RS04260 and CFLA_RS08525.
- Acetyl-CoA + Carboxybiotin-carboxyl-carrier protein => Malonyl-CoA + Holo-[carboxylase] in the cytosol. Acetyl-CoA:carbon-dioxide ligase (ADP-forming) (EC 6.4.1.2), encoded by CFLA_RS05240.
- NADH + H+ + 10-methyl-trans-undec-2-enoyl-ACP => NAD + 10-methyl-undecanoyl-ACP in the cytosol. 10-methyl-trans-undec-2-enoyl-ACP:NAD+ oxidoreductase (A-specific) (EC 1.3.1.0), encoded by CFLA_RS04260 and CFLA_RS08525.
- NADH + H+ + 6-methyl-trans-hept-2-enoyl-ACP => NAD + 6-methyl-heptanoyl-ACP in the cytosol. 6-methyl-trans-hept-2-enoyl-ACP:NAD+ oxidoreductase (A-specific) (EC 1.3.1.0), encoded by CFLA_RS04260 and CFLA_RS08525.
- H+ + dATP + GMP <=> GDP + dADP in the cytosol. guanylate kinase (GMP:dATP), encoded by CFLA_RS09365.
- H2O + Brachiose => 2 D-Glucose in the cytosol. Isomaltose 6-alpha-D-glucanohydrolase (EC 3.2.1.10), encoded by CFLA_RS05830.
- D-Glucose <=> D-Fructose in the cytosol. D-glucose aldose-ketose-isomerase (EC 5.3.1.5), encoded by CFLA_RS03245.
- ATP + D-Fructose <=> ADP + H+ + D-fructose-6-phosphate in the cytosol. ATP:D-fructose 6-phosphotransferase (EC 2.7.1.1, 2.7.1.4), encoded by CFLA_RS04865.
- D-mannose-6-phosphate <=> D-fructose-6-phosphate in the cytosol. D-mannose-6-phosphate aldose-ketose-isomerase (EC 5.3.1.8), encoded by CFLA_RS01345 and CFLA_RS12075.
- D-glucose-6-phosphate <=> D-fructose-6-phosphate in the cytosol. D-glucose-6-phosphate aldose-ketose-isomerase (EC 5.3.1.9), encoded by CFLA_RS06600.
- H2O + alpha-Methyl-D-glucoside <=> D-Glucose + Methanol in the cytosol. beta-glucosidase (methyl-alpha-D-glucoside) (EC 3.2.1.21), encoded by CFLA_RS15410 and CFLA_RS05705 and CFLA_RS05460.
- H2O + beta-Methylglucoside <=> D-Glucose + Methanol in the cytosol. beta-glucosidase (EC 3.2.1.21), encoded by CFLA_RS15410 and CFLA_RS05705 and CFLA_RS05460.
- => RNA transcription in the cytosol. RNA transcription, encoded by CFLA_RS15180 and CFLA_RS07440 and CFLA_RS18730 and CFLA_RS11595 and CFLA_RS18660 and CFLA_RS10415 and CFLA_RS13465 and CFLA_RS07615 and CFLA_RS13460 and CFLA_RS13260.
- 2 H2O + Arabinan => 3 L-Arabinose in the cytosol. alpha-N-arabinofuranosidase (EC 3.2.1.55), encoded by CFLA_RS17760.
- O2 + 4 H+ + 4 Cytochrome c2+ <=> 2 H2O + 4 Cytochrome c3+ in the cytosol. Ferrocytochrome-c:oxygen oxidoreductase (EC 1.7.2.1, 1.9.3.1), encoded by CFLA_RS10540 or CFLA_RS10535 or CFLA_RS10505.
- H2O + NAD + Aminoacetaldehyde => NADH + Glycine + 2 H+ in the cytosol. aldehyde dehydrogenase (aminoacetaldehyde, NAD), encoded by CFLA_RS13025.
- H2O + Ala-Leu => L-Alanine + L-Leucine in the cytosol. aminopeptidase (EC 3.4.13.18), encoded by (CFLA_RS10740 and CFLA_RS13285 and CFLA_RS00390) or (CFLA_RS05055 and CFLA_RS10625) or CFLA_RS06910.
- ATP + CoA + fa12 => PPi + AMP + fa12coa in the cytosol. FACOAL170(anteiso) (EC 6.2.1.3), encoded by CFLA_RS05985 and CFLA_RS10760 and CFLA_RS01470 and CFLA_RS07060 and CFLA_RS10480.
- => Protein biosynthesis in the cytosol. Protein biosynthesis, encoded by CFLA_RS13190 and CFLA_RS00815 and CFLA_RS05300 and CFLA_RS00825 and CFLA_RS08220 and CFLA_RS13385 and CFLA_RS03375 and CFLA_RS08200 and CFLA_RS09180 and CFLA_RS07445 and CFLA_RS08205 and CFLA_RS11660 and CFLA_RS13360 and CFLA_RS13265 and CFLA_RS00810 and CFLA_RS18600 and CFLA_RS09150 and CFLA_RS13375 and CFLA_RS13380 and CFLA_RS18735 and CFLA_RS13255 and CFLA_RS13370 and CFLA_RS07425 and CFLA_RS05655 and CFLA_RS08225 and CFLA_RS13275 and CFLA_RS13345 and CFLA_RS04270 and CFLA_RS13410 and CFLA_RS18590 and CFLA_RS13420 and CFLA_RS13355 and CFLA_RS13445 and CFLA_RS18585 and CFLA_RS11305 and CFLA_RS13400 and CFLA_RS13365 and CFLA_RS13330 and CFLA_RS13390 and CFLA_RS13405 and CFLA_RS07495 and CFLA_RS13430 and CFLA_RS09135 and CFLA_RS13270 and CFLA_RS09200 and CFLA_RS07660 and CFLA_RS06070 and CFLA_RS05645 and CFLA_RS09020 and CFLA_RS13335 and CFLA_RS13395 and CFLA_RS13610 and CFLA_RS11540 and CFLA_RS05340 and CFLA_RS13470 and CFLA_RS11255 and CFLA_RS07085 and CFLA_RS13425 and CFLA_RS13350 and CFLA_RS03150 and CFLA_RS00805 and CFLA_RS03230 and CFLA_RS13505 and CFLA_RS13475 and CFLA_RS13340 and CFLA_RS09390 and CFLA_RS13195 and CFLA_RS11600 and CFLA_RS11545 and CFLA_RS07350 and CFLA_RS13450 and CFLA_RS13415 and CFLA_RS05650 and CFLA_RS16080 and CFLA_RS00820 and CFLA_RS05085 and CFLA_RS08335.
- NADPH + H+ + trans-Octodec-2-enoyl-ACP => NADP + Octodecanoyl-ACP in the cytosol. Octodecanoyl-ACP:NADP+ oxidoreductase (A-specific) (EC 1.3.1.0), encoded by CFLA_RS15720.
- NADPH + H+ + 4-methyl-trans-pent-2-enoyl-ACP => NADP + 4-methyl-pentanoyl-ACP in the cytosol. 4-methyl-trans-pent-2-enoyl-ACP:NADP+ oxidoreductase (A-specific) (EC 1.3.1.0), encoded by CFLA_RS15720.
- Malonyl-acyl-carrierprotein- + 4-methyl-pentanoyl-ACP => CO2 + ACP + 6-methyl-3-oxo-heptanoyl-ACP in the cytosol. 4-methyl-pentanoyl-ACP:malonyl-[acyl-carrier-protein] C-acyltransferase (decarboxylating) (EC 2.3.1.0), encoded by CFLA_RS10895 and CFLA_RS10885.
- NADPH + H+ + 6-methyl-3-oxo-heptanoyl-ACP <=> NADP + 6-methyl-3-hydroxy-heptanoyl-ACP in the cytosol. 6-methyl-3-oxo-heptanoyl-ACP:NADP+ oxidoreductase (EC 1.1.1.0), encoded by CFLA_RS01195 and CFLA_RS08520 and CFLA_RS14855 and CFLA_RS04390 and CFLA_RS01485 and CFLA_RS12215.
- NADPH + H+ + 12-methyl-trans-tridec-2-enoyl-ACP => NADP + 12-methyl-tridecanoyl-ACP in the cytosol. 12-methyl-trans-tridec-2-enoyl-ACP:NADP+ oxidoreductase (A-specific) (EC 1.3.1.0), encoded by CFLA_RS15720.
- Malonyl-acyl-carrierprotein- + 12-methyl-tridecanoyl-ACP => CO2 + ACP + 14-methyl-3-oxo-pentadecanoyl-ACP in the cytosol. 12-methyl-tridecanoyl-ACP:malonyl-[acyl-carrier-protein] C-acyltransferase (decarboxylating) (EC 2.3.1.0), encoded by CFLA_RS10895 and CFLA_RS10885.
- NADPH + H+ + 14-methyl-3-oxo-pentadecanoyl-ACP <=> NADP + 14-methyl-3-hydroxy-pentadecanoyl-ACP in the cytosol. 14-methyl-3-oxo-pentadecanoyl-ACP:NADP+ oxidoreductase (EC 1.1.1.0), encoded by CFLA_RS01195 and CFLA_RS08520 and CFLA_RS14855 and CFLA_RS04390 and CFLA_RS01485 and CFLA_RS12215.
- NADH + H+ + (2E)-Decenoyl-CoA => NAD + Decanoyl-CoA in the cytosol. acyl-CoA dehydrogenase (decanoyl-CoA), encoded by CFLA_RS09885.
- 5 H2O + Dextrin => 6 D-Glucose in the cytosol. Maltodextrin glucosidase (dextrin), encoded by CFLA_RS05830.
- ALCTT <=> 2-Oxo-3-hydroxyisovalerate in the cytosol. 2-Acetolactate methylmutase (EC 5.4.99.3), encoded by CFLA_RS05885.
- hexadecanoyl-acp + Malonyl-acyl-carrierprotein- => CO2 + ACP + 3-Oxooctodecanoyl-ACP in the cytosol. 3-Oxooctodecanoyl-ACP:malonyl-[acyl-carrier-protein] C-acyltransferase (decarboxylating) (EC 2.3.1.0), encoded by CFLA_RS10895 and CFLA_RS10885.
- NADPH + H+ + 3-Oxooctodecanoyl-ACP <=> NADP + 3-Hydroxyoctodecanoyl-ACP in the cytosol. 3-Hydroxyoctodecanoyl-ACP:NADP+ oxidoreductase (EC 1.1.1.0), encoded by CFLA_RS01195 and CFLA_RS08520 and CFLA_RS14855 and CFLA_RS04390 and CFLA_RS01485 and CFLA_RS12215.
- 24 UDP-N-acetylglucosamine + Isopentadecanoyllipoteichoic acid (n=24), linked, unsubstituted <=> 24 UDP + Isopentadecanoyllipoteichoic acid (n=24), linked, N-acetyl-D-glucosamine in the cytosol. isopentadecanoyl-lipoteichoic acid synthesis (n=24), linked, N-acetylglucosamine substituted (EC 2.7.8.-), encoded by CFLA_RS05360.
- H2O + 5-Hydroxyisourate => CO2 + H+ + (R)-Allantoin in the cytosol. rxn04132, no gene assigned.
- 3 H2O + H2S + 3 Oxidizedferredoxin <=> 6 H+ + Sulfite + 3 Reducedferredoxin in the cytosol. sulphite reductase (EC 1.8.7.1), encoded by CFLA_RS08780.
- 24 UDP-N-acetylglucosamine + Isoheptadecanoyllipoteichoic acid (n=24), linked, unsubstituted <=> 24 UDP + Isoheptadecanoyllipoteichoic acid (n=24), linked, N-acetyl-D-glucosamine in the cytosol. isoheptadecanoyl-lipoteichoic acid synthesis (n=24), linked, N-acetylglucosamine substituted (EC 2.7.8.-), encoded by CFLA_RS05360.
- ATP + CoA + fa1 => PPi + AMP + fa1coa in the cytosol. FACOAL140(ISO) (EC 6.2.1.3), encoded by CFLA_RS05985 and CFLA_RS10760 and CFLA_RS01470 and CFLA_RS07060 and CFLA_RS10480.
- NADH + H+ + 4-methyl-trans-pent-2-enoyl-ACP => NAD + 4-methyl-pentanoyl-ACP in the cytosol. 4-methyl-trans-pent-2-enoyl-ACP:NAD+ oxidoreductase (A-specific) (EC 1.3.1.0), encoded by CFLA_RS04260 and CFLA_RS08525.
- NADH + H+ + 12-methyl-trans-tridec-2-enoyl-ACP => NAD + 12-methyl-tridecanoyl-ACP in the cytosol. 12-methyl-trans-tridec-2-enoyl-ACP:NAD+ oxidoreductase (A-specific) (EC 1.3.1.0), encoded by CFLA_RS04260 and CFLA_RS08525.
- 4a-Hydroxytetrahydrobiopterin <=> H2O + Dihydrobiopterin in the cytosol. 4a-hydroxytetrahydrobiopterin hydro-lyase (EC 4.2.1.96), encoded by CFLA_RS04935 and CFLA_RS01625.
- ATP + CoA + fa11 => PPi + AMP + fa11coa in the cytosol. FACOAL170(ISO) (EC 6.2.1.3), encoded by CFLA_RS05985 and CFLA_RS10760 and CFLA_RS01470 and CFLA_RS07060 and CFLA_RS10480.
- 24 UDP-N-acetylglucosamine + Stearoyllipoteichoic acid (n=24), linked, unsubstituted <=> 24 UDP + Stearoyllipoteichoic acid (n=24), linked, N-acetyl-D-glucosamine in the cytosol. stearoyl-lipoteichoic acid synthesis (n=24), linked, N-acetylglucosamine substituted (EC 2.7.8.-), encoded by CFLA_RS05360.
- ATP + CoA + fa3 => PPi + AMP + fa3coa in the cytosol. FACOAL150(ISO) (EC 6.2.1.3), encoded by CFLA_RS05985 and CFLA_RS10760 and CFLA_RS01470 and CFLA_RS07060 and CFLA_RS10480.
- NAD + Dihydrolipoamide <=> NADH + H+ + Lipoamide in the cytosol. Dihydrolipoamide:NAD+ oxidoreductase (EC 1.8.1.4), encoded by CFLA_RS10635 or CFLA_RS05195.
- 24 UDP-N-acetylglucosamine + Isohexadecanoyllipoteichoic acid (n=24), linked, unsubstituted <=> 24 UDP + Isohexadecanoyllipoteichoic acid (n=24), linked, N-acetyl-D-glucosamine in the cytosol. isohexadecanoyl-lipoteichoic acid synthesis (n=24), linked, N-acetylglucosamine substituted (EC 2.7.8.-), encoded by CFLA_RS05360.
- NADH + H+ + 8-methyl-trans-non-2-enoyl-ACP => NAD + 8-methyl-nonanoyl-ACP in the cytosol. 8-methyl-trans-non-2-enoyl-ACP:NAD+ oxidoreductase (A-specific) (EC 1.3.1.0), encoded by CFLA_RS04260 and CFLA_RS08525.
- Phosphate + Glycogen <=> Glucose-1-phosphate + glycogen(n-1) in the cytosol. 1,4-alpha-glucan-branching enzyme, encoded by CFLA_RS02715 and CFLA_RS05545.
- NADH + H+ + (2E)-Dodecenoyl-CoA => NAD + Lauroyl-CoA in the cytosol. acyl-CoA dehydrogenase (dodecanoyl-CoA), encoded by CFLA_RS09885.
- H2O + 5-Hydroxyisourate => CO2 + H+ + Allantoin in the cytosol. rxn04133, no gene assigned.
- H2O + Allantoin <=> Allantoate in the cytosol. Allantoin amidohydrolase (EC 3.5.2.5), encoded by CFLA_RS14080.
- H2O + NG,NG-Dimethyl-L-arginine => Citrulline + (CH3)2NH in the cytosol. Nomega,Nomega'-dimethyl-L-arginine dimethylamidohydrolase (EC 3.5.3.18), encoded by CFLA_RS03925.
- 24 UDP-N-acetylglucosamine + Myristoyllipoteichoic acid (n=24), linked, unsubstituted <=> 24 UDP + Myristoyllipoteichoic acid (n=24), linked, N-acetyl-D-glucosamine in the cytosol. myristoyl-lipoteichoic acid synthesis (n=24), linked, N-acetylglucosamine substituted (EC 2.7.8.-), encoded by CFLA_RS05360.
- H2O + Cystathionine => NH3 + Pyruvate + Homocysteine in the cytosol. Cystathionine L-homocysteine-lyase (deaminating) (EC 4.4.1.8), encoded by CFLA_RS00505.
- TPP + ALCTT <=> Pyruvate + 2-Hydroxyethyl-ThPP in the cytosol. 2-Acetolactate pyruvate-lyase (carboxylating) (EC 2.2.1.6), encoded by CFLA_RS05880 and CFLA_RS05875.
- Pyruvate + D-Arabinose => KDO in the cytosol. 3-deoxy-D-manno-octulosonate D-arabinose-lyase (pyruvate-forming) (EC 4.1.2.23), no gene assigned.
- 2-Oxobutyrate + 2-Hydroxyethyl-ThPP <=> TPP + 2-Aceto-2-hydroxybutanoate in the cytosol. (S)-2-Aceto-2-hydroxybutanoate pyruvate-lyase (carboxylating) (EC 2.2.1.6), encoded by CFLA_RS05880 and CFLA_RS05875.
- NADH + H+ + trans-Octodec-2-enoyl-ACP => NAD + Octodecanoyl-ACP in the cytosol. trans-Octodec-2-enoyl-ACP:NAD+ oxidoreductase (A-specific) (EC 1.3.1.0), encoded by CFLA_RS04260 and CFLA_RS08525.
- 24 UDP-N-acetylglucosamine + Isotetradecanoyllipoteichoic acid (n=24), linked, unsubstituted <=> 24 UDP + Isotetradecanoyllipoteichoic acid (n=24), linked, N-acetyl-D-glucosamine in the cytosol. isotetradecanoyl-lipoteichoic acid synthesis (n=24), linked, N-acetylglucosamine substituted (EC 2.7.8.-), encoded by CFLA_RS05360.
- Palmitoyl-CoA + 1-hexadecanoyl-sn-glycerol 3-phosphate => CoA + 1,2-dihexadecanoyl-sn-glycerol 3-phosphate in the cytosol. palmitoyl-1-acylglycerol-3-phosphate O-acyltransferase (EC 2.3.1.51), encoded by CFLA_RS15885 and CFLA_RS09750 and CFLA_RS10465 and CFLA_RS11695.
- H2O + Adenosine 3-5-bisphosphate => Phosphate + AMP in the cytosol. Adenosine 3',5'-bisphosphate 3'-phosphohydrolase (EC 3.1.3.7), no gene assigned.
- H+ + 5-Methylthioadenosine + L-Homoserine => H2O + S-Adenosyl-L-methionine in the cytosol. S-Adenosyl-L-methionine hydrolase (EC 3.3.1.2), no gene assigned.
- S-Adenosyl-homocysteine + H+ + 5-Methyltetrahydropteroyltri-L-glutamate <=> S-Adenosyl-L-methionine + Tetrahydropteroyltri-L-glutamate in the cytosol. Methyltransferase (EC 2.1.1.-), encoded by CFLA_RS00535.
- NADH + L-Serine + H+ + Tetrahydropteroyltri-L-glutamate => H2O + NAD + Glycine + 5-Methyltetrahydropteroyltri-L-glutamate in the cytosol. 5-methyltetrahydropteroyltri-l-glutamate synthesis, no gene assigned.
- O2 + 2 2-Octaprenylphenol => 2 2-Octaprenyl-6-hydroxyphenol in the cytosol. 2-octaprenylphenol hydroxylase, no gene assigned.
- O2 + 2-Octaprenyl-6-methoxyphenol => H2O + 2-Octaprenyl-6-methoxy-1,4-benzoquinone in the cytosol. 2-octaprenyl-6-methoxyphenol hydroxylase, no gene assigned.
- 2 Phosphatidylglycerol dioctadecanoyl => Glycerol + Stearoylcardiolipin (B. subtilis) in the cytosol. stearoyl-cardiolipin synthase, no gene assigned.
- H2O + trdox + Peptide-L-methionine <=> trdrd + Peptide-L-methionine (R)-S-oxide in the cytosol. peptide-methionine:thioredoxin-disulfide S-oxidoreductase (EC 1.8.4.12), encoded by CFLA_RS14275.
- H2O2 + trdrd => 2 H2O + trdox in the cytosol. hydrogen peroxide reductase (thioredoxin) (EC 1.11.1.-), encoded by CFLA_RS06690 and CFLA_RS07870 and CFLA_RS18365.